iCN718 strain model 470.774: Ubiquinone biosynthesis
Organism: Acinetobacter baumannii strain 470.774
16 reactions and 8 genes.

reaction | equation | compartment | EC | gene rule | PMID
ICHORS: Isochorismate synthase | Chorismate <=> Isochorismate | cytosol | 5.4.4.2 | ABAYE1104 | -
2S6HCCi: 2 succinyl 6 hydroxy 2 4 cyclohexadiene 1 carboxylate synthase | 2-Oxoglutarate + H+ + Isochorismate => 2-Succinyl-6-hydroxy-2,4-cyclohexadiene-1-carboxylate + CO2 + Pyruvate | cytosol | 2.2.1.9, 2.5.1.64, 4.1.1.71 | - | -
SUCBZS: O-succinylbenzoate-CoA synthase | 2-Succinyl-6-hydroxy-2,4-cyclohexadiene-1-carboxylate => H2O + O-Succinylbenzoate | cytosol | 4.2.1.113 | - | -
SUCBZL: O-succinylbenzoate-CoA ligase | ATP C10H12N5O13P3 + Coenzyme A + O-Succinylbenzoate => AMP C10H12N5O7P + Diphosphate + O-Succinylbenzoyl-CoA | cytosol | 6.2.1.26 | - | -
NPHS: Naphthoate synthase | O-Succinylbenzoyl-CoA => Coenzyme A + 1,4-Dihydroxy-2-naphthoate | cytosol | 4.1.3.36 | - | -
DHNAOT: 1,4-dihydroxy-2-naphthoate octaprenyltransferase | 1,4-Dihydroxy-2-naphthoate + All-trans-Octaprenyl diphosphate => 2-Demethylmenaquinone 8 + CO2 + H+ + Diphosphate | cytosol | - | ABAYE1128 | -
AMMQT8: S-adenosylmethione:2-demthylmenaquinone methyltransferase (menaquinone 8) | 2-Demethylmenaquinone 8 + S-Adenosyl-L-methionine + H+ => S-Adenosyl-L-homocysteine + Menaquinol 8 | cytosol | - | ABAYE3424 | -
OHPHM: 2-octaprenyl-6-hydroxyphenol methylase | 2-Octaprenyl-6-hydroxyphenol + S-Adenosyl-L-methionine <=> 2-Octaprenyl-6-methoxyphenol + S-Adenosyl-L-homocysteine + H+ | cytosol | 2.1.1.222 | ABAYE3834 | -
OMPHHX: 2-octaprenyl-6-methoxyphenol hydroxylase | 2-Octaprenyl-6-methoxyphenol + 0.5 O2 => 2-Octaprenyl-6-methoxy-1,4-benzoquinol | cytosol | - | ABAYE2678 | -
OMBZLM: 2-Octaprenyl-6-methoxy-benzoquinol methylase | 2-Octaprenyl-6-methoxy-1,4-benzoquinol + S-Adenosyl-L-methionine => 2-Octaprenyl-3-methyl-6-methoxy- 1,4-benzoquinol + S-Adenosyl-L-homocysteine + H+ | cytosol | 2.1.1.201 | ABAYE3424 | -
OMMBLHX3: 2-Octaprenyl-3-methyl-6-methoxy-1,4-benzoquinol hydroxylase (anaerobic) | 2-Octaprenyl-3-methyl-6-methoxy- 1,4-benzoquinol + 2 ATP C10H12N5O13P3 + 3 H2O + Nicotinamide adenine dinucleotide <=> 2-Octaprenyl-3-methyl-5-hydroxy-6-methoxy-1,4-benzoquinol + 2 ADP C10H12N5O10P2 + 3 H+ + Nicotinamide adenine dinucleotide - reduced + 2 Phosphate | cytosol | - | ABAYE1427 | -
DMQMT: 3-Dimethylubiquinonol 3-methyltransferase | 2-Octaprenyl-3-methyl-5-hydroxy-6-methoxy-1,4-benzoquinol + S-Adenosyl-L-methionine => S-Adenosyl-L-homocysteine + H+ + Ubiquinol-8 | cytosol | 2.1.1.64 | ABAYE3834 | -
CHRPL: Chorismate pyruvate lyase | Chorismate <=> 4-Hydroxybenzoate + Pyruvate | cytosol | 4.1.3.40 | ABAYE1127 | -
HBZOPT: Hydroxybenzoate octaprenyltransferase | 4-Hydroxybenzoate + All-trans-Octaprenyl diphosphate => 3-Octaprenyl-4-hydroxybenzoate + Diphosphate | cytosol | 2.5.1.39 | ABAYE1128 | -
OPHHX: 2-Octaprenylphenol hydroxylase | 2-Octaprenylphenol + 0.5 O2 => 2-Octaprenyl-6-hydroxyphenol | cytosol | - | ABAYE3426 | -
URFGTT | 2-Octaprenyl-6-methoxy-1,4-benzoquinone + S-Adenosyl-L-methionine => 2-Octaprenyl-3-methyl-6-methoxy-1,4-benzoquinone + S-Adenosyl-L-homocysteine + H+ | cytosol | 2.1.1.163, 2.1.1.201 | ABAYE3424 | -

Genes: ABAYE1104, ABAYE1127, ABAYE1128, ABAYE3426, ABAYE3834, ABAYE2678, ABAYE3424, ABAYE1427